218496.4 (emmamglass/PATHGENN): Drug metabolism - other enzymes
Organism: Tropheryma whipplei TW08/27
5 reactions and 5 genes.
The model file names no subsystems; reactions are grouped by the subsystem or pathway that their identifiers have in BiGG, VMH, KEGG or MetaCyc, so a group may be only a fragment of its pathway.
The model names genes by KEGG entries, such as tws:TW172. These are probably homologs, not this organism's own genes.

1. 6-Methylthiopurine 5'-Monophosphate Ribonucleotide:Diphosphate Phospho-D-Ribosyltransferase (rxn11766_c), EC 2.4.2.8
   6-Methylmercaptopurine + PRPP ⇌ 6-Methylthioinosine-5'-monophosphate + PPi + H+  (cytosol)
   Genes: tws:TW172

2. 6-Thioinosine 5'-Monophosphate:Diphosphate Phospho-D-Ribosyltransferase (rxn11765_c), EC 2.4.2.8
   Mercaptopurine + PRPP ⇌ 6-Thioinosine 5'-monophosphate + PPi + H+  (cytosol)
   Genes: tws:TW172

3. 6-thioinosine 5'-monophosphate:NAD+ oxidoreductase (rxn11768_c), EC 1.1.1.205
   H2O + NAD + 6-Thioinosine 5'-monophosphate ⇌ 6-Thioxanthine 5'-monophosphate + NADH + H+  (cytosol)
   Genes: tws:TW085 or mcg:GL4_2440 or twh:TWT_076

4. 6-Thioxanthine 5'-Monophosphate:L-Glutamine Amido-Ligase (Amp-Forming) (rxn11772_c), EC 6.3.5.2
   6-Thioxanthine 5'-monophosphate + H2O + ATP + L-Glutamine ⇌ 6-Thioguanosine monophosphate + PPi + AMP + L-Glutamate + 3 H+  (cytosol)
   Genes: tws:TW089

5. 6-Thioguanosine Monophosphate:Diphosphate Phospho-D-Ribosyltransferase (rxn11773_c), EC 2.4.2.8
   Thioguanine + PRPP ⇌ 6-Thioguanosine monophosphate + PPi + H+  (cytosol)
   Genes: tws:TW172